# Phosphatidylethanolamine Biosynthesis PE(20:3(8Z,11Z,14Z)/16:1(9Z)) (SMP0015523, PW016395)

Organism: Homo sapiens
Category: Metabolite Pathway / Metabolic

## Summary
Phosphatidylethanolamines (PE) are a class of phospholipids that incorporate a phosphoric acid headgroup into a diacylglycerol backbone. They are the second most abundant phospholipid in eukaryotic cell membranes, and contrary to phosphatidylcholine, it is concentrated with phosphatidylserine in the cell membrane's inner leaflet. In Homo sapiens, there exist two phosphatidylethanolamine biosynthesis pathways. In the visualization, all enzymes that are dark green in colour are membrane-localized. The first pathway synthesizes phosphatidylethanolamine from ethanolamine via the Kennedy pathway. First, the cytosol-localized enzyme choline/ethanolamine kinase catalyzes the conversion of choline into phosphocholine. Second, choline-phosphate cytidylyltransferase, localized to the endoplasmic reticulum membrane, catalyzes the conversion of phosphocholine to CDP-choline. Last, choline/ethanolaminephosphotransferase catalyzes phosphatidylcholine biosynthesis from CDP-choline. It requires either magnesium or manganese ions as cofactors. Phosphatidylethanolamine is also synthesized from phosphatidylserine at the mitochondrial inner membrane by phosphatidylserine decarboxylase. Phosphatidylserine, itself, is synthesized using a base-exchange reaction with phosphatidylcholine. This reaction is catalyzed by phosphatidylserine synthase which is located in the endoplasmic reticulum membrane.

## Proteins
Phosphatidylserine synthase 1 (PTDSS1, P48651); Phosphatidylserine decarboxylase proenzyme (PISD, Q9UG56); Ethanolamine-phosphate cytidylyltransferase (PCYT2, Q99447); Choline/ethanolaminephosphotransferase 1 (CEPT1, Q9Y6K0); Choline kinase alpha (CHKA, P35790)

## Metabolites
Adenosine diphosphate; Adenosine triphosphate; CDP-Ethanolamine; Carbon dioxide; Choline; Cytidine monophosphate; Cytidine triphosphate; DG(20:3(8Z,11Z,14Z)/16:1(9Z)/0:0); Ethanolamine; Hydrogen Ion; L-Serine; O-Phosphoethanolamine; PC(20:3(8Z,11Z,14Z)/16:1(9Z)); PE(20:3(8Z,11Z,14Z)/16:1(9Z)); PS(20:3(8Z,11Z,14Z)/16:1(9Z)); Pyrophosphate

## Reactions and transport
1. PC(20:3(8Z,11Z,14Z)/16:1(9Z)) + L-Serine => Choline + PS(20:3(8Z,11Z,14Z)/16:1(9Z)); enzyme: Phosphatidylserine synthase 1 (PTDSS1); EC 2.7.8.-
2. PS(20:3(8Z,11Z,14Z)/16:1(9Z)) => PE(20:3(8Z,11Z,14Z)/16:1(9Z)) + Carbon dioxide; enzyme: Phosphatidylserine decarboxylase proenzyme (PISD)
3. Ethanolamine + Adenosine triphosphate => Adenosine diphosphate + Hydrogen Ion + O-Phosphoethanolamine; enzyme: Choline kinase alpha (CHKA); EC 2.7.1.82
4. Cytidine triphosphate + O-Phosphoethanolamine => CDP-Ethanolamine + Pyrophosphate; enzyme: Ethanolamine-phosphate cytidylyltransferase (PCYT2); EC 2.7.7.14
5. CDP-Ethanolamine + DG(20:3(8Z,11Z,14Z)/16:1(9Z)/0:0) => Cytidine monophosphate + PE(20:3(8Z,11Z,14Z)/16:1(9Z)); enzyme: Choline/ethanolaminephosphotransferase 1 (CEPT1)

## Linked pathways
Phosphatidylcholine Biosynthesis via PC(20:3(8Z,11Z,14Z)/16:1(9Z))

## References
PMID 22791820, PMID 10893425, PMID 19915674, PMID 1618328, PMID 16554811, PMID 15489334, PMID 9083101, PMID 14702039